# Protein processing in endoplasmic reticulum - Bacillus subtilis subsp. subtilis OH 131.1
KEGG pathway bsus04141
Organism: Bacillus subtilis subsp. subtilis OH 131.1 (Prokaryotes > Bacteria > Bacilli > Bacillus)
Derived from the reference map by orthology, which does not show that the pathway is active here.
Class: Genetic Information Processing > Folding, sorting and degradation

[Genes]
- Q433_21980: chaperone protein HtpG [K04079]
- Q433_03165: spore coat protein [K13993]
- Q433_11475: hypothetical protein [K13993]
